A KEGG organism pathway
Organism: Citrobacter sp. XT1-2-2 (Prokaryotes > Bacteria > Enterobacteria > Citrobacter)
Genes are placed on KEGG's reference pathway by orthology. The organism may not use every step.
Only part of this genome's gene assignments is listed here.

Genes
- sbcB (M4I31_09010): exodeoxyribonuclease I [K01141; EC 3.1.11.1]
- ligB (M4I31_00495): NAD-dependent DNA ligase LigB [K01972; EC 6.5.1.2]
- ligA (M4I31_07055): NAD-dependent DNA ligase LigA [K01972; EC 6.5.1.2]
- dnaE (M4I31_19235): DNA polymerase III subunit alpha [K02337; EC 2.7.7.7]
- dnaN (M4I31_00010): DNA polymerase III subunit beta [K02338; EC 2.7.7.7]
- holC (M4I31_20805): DNA polymerase III subunit chi [K02339; EC 2.7.7.7]
- holA (M4I31_16370): DNA polymerase III subunit delta [K02340; EC 2.7.7.7]
- holB (M4I31_14160): DNA polymerase III subunit delta' [K02341; EC 2.7.7.7]
- dnaQ (M4I31_19080): DNA polymerase III subunit epsilon [K02342; EC 2.7.7.7]
- dnaX (M4I31_17530): DNA polymerase III subunit gamma\/tau [K02343; EC 2.7.7.7]
- holD (M4I31_20325): DNA polymerase III subunit psi [K02344; EC 2.7.7.7]
- M4I31_09955: DNA polymerase III subunit theta [K02345; EC 2.7.7.7]
- ssb1 (M4I31_21980): single-strand DNA-binding protein [K03111]
- mutS (M4I31_04925): DNA mismatch repair protein MutS [K03555]
- mutL (M4I31_21445): DNA mismatch repair protein MutL [K03572]
- mutH (M4I31_04520): DNA mismatch repair protein MutH [K03573]
- xseA (M4I31_06620): exodeoxyribonuclease VII large subunit [K03601; EC 3.1.11.6]
- xseB (M4I31_17815): exodeoxyribonuclease VII small subunit [K03602; EC 3.1.11.6]
- uvrD (M4I31_23520): DNA helicase II [K03657; EC 5.6.2.4]
- dam (M4I31_01735): adenine-specific DNA-methyltransferase [K06223; EC 2.1.1.72]
- M4I31_22955: Dam family site-specific DNA-(adenine-N6)-methyltransferase [K06223; EC 2.1.1.72]
- recJ (M4I31_04185): single-stranded-DNA-specific exonuclease [K07462; EC 3.1.-.-]
- exoX (M4I31_09945): exodeoxyribonuclease X [K10857; EC 3.1.11.-]

The pathway described above: Mismatch repair - Citrobacter sp. XT1-2-2
KEGG pathway cix03430
Class: Genetic Information Processing > Replication and repair
